A KEGG organism pathway
Organism: Bacillus cereus ATCC 10987 (Prokaryotes > Bacteria > Bacilli > Bacillus)
The steps and any description are KEGG's general ones. This genome's genes are matched to them by orthology.

## Reaction sequence 1
1. Phosphoenolpyruvate + D-Erythrose 4-phosphate => 2-Dehydro-3-deoxy-D-arabino-heptonate 7-phosphate. Phosphoenolpyruvate + D-Erythrose 4-phosphate + H2O <=> 2-Dehydro-3-deoxy-D-arabino-heptonate 7-phosphate + Orthophosphate (R01826, EC 2.5.1.54). Catalysed by 3-deoxy-7-phosphoheptulonate synthase / chorismate mutase: BCE_2998.
2. 2-Dehydro-3-deoxy-D-arabino-heptonate 7-phosphate => 3-Dehydroquinate. 2-Dehydro-3-deoxy-D-arabino-heptonate 7-phosphate <=> 3-Dehydroquinate + Orthophosphate (R03083, EC 4.2.3.4). Catalysed by 3-dehydroquinate synthase: aroB (BCE_1644).
3. 3-Dehydroquinate <=> 3-Dehydroshikimate. 3-Dehydroquinate <=> 3-Dehydroshikimate + H2O (R03084, EC 4.2.1.10). Catalysed by 3-dehydroquinate dehydratase II: aroQ (BCE_4272).
4. 3-Dehydroshikimate <=> Shikimate. Shikimate + NADP+ <=> 3-Dehydroshikimate + NADPH + H+ (R02413, EC 1.1.1.25). Catalysed by shikimate dehydrogenase: aroE (BCE_4415).
5. Shikimate => Shikimate 3-phosphate. ATP + Shikimate <=> ADP + Shikimate 3-phosphate (R02412, EC 2.7.1.71). Catalysed by shikimate kinase: aroK (BCE_4313).
6. Shikimate 3-phosphate <=> 5-O-(1-Carboxyvinyl)-3-phosphoshikimate. Phosphoenolpyruvate + Shikimate 3-phosphate <=> Orthophosphate + 5-O-(1-Carboxyvinyl)-3-phosphoshikimate (R03460, EC 2.5.1.19). Catalysed by 3-phosphoshikimate 1-carboxyvinyltransferase: aroA (BCE_2994).
7. 5-O-(1-Carboxyvinyl)-3-phosphoshikimate => Chorismate. 5-O-(1-Carboxyvinyl)-3-phosphoshikimate <=> Chorismate + Orthophosphate (R01714, EC 4.2.3.5). Catalysed by chorismate synthase: aroF (BCE_1643), aroF (BCE_2997).

## Reaction sequence 2
1. Chorismate => Anthranilate. Chorismate + Ammonia <=> Anthranilate + Pyruvate + H2O (R00985, EC 4.1.3.27). Catalysed by anthranilate synthase component I: trpE (BCE_1356); anthranilate synthase component II: pabA (BCE_1357). Alternatively: Chorismate + L-Glutamine <=> Anthranilate + Pyruvate + L-Glutamate (R00986, EC 4.1.3.27). Catalysed by anthranilate synthase component I: trpE; anthranilate synthase component II: pabA.
2. Anthranilate <=> N-(5-Phospho-D-ribosyl)anthranilate. N-(5-Phospho-D-ribosyl)anthranilate + Diphosphate <=> Anthranilate + 5-Phospho-alpha-D-ribose 1-diphosphate (R01073, EC 2.4.2.18). Catalysed by anthranilate phosphoribosyltransferase: trpD (BCE_1358).
3. N-(5-Phospho-D-ribosyl)anthranilate <=> 1-(2-Carboxyphenylamino)-1-deoxy-D-ribulose 5-phosphate (R03509, EC 5.3.1.24). Catalysed by phosphoribosylanthranilate isomerase: trpF (BCE_1360).
4. 1-(2-Carboxyphenylamino)-1-deoxy-D-ribulose 5-phosphate <=> Indoleglycerol phosphate. 1-(2-Carboxyphenylamino)-1-deoxy-D-ribulose 5-phosphate <=> Indoleglycerol phosphate + CO2 + H2O (R03508, EC 4.1.1.48). Catalysed by indole-3-glycerol phosphate synthase: BCE_1359.
5. Indoleglycerol phosphate <=> L-Tryptophan. L-Serine + Indoleglycerol phosphate <=> L-Tryptophan + D-Glyceraldehyde 3-phosphate + H2O (R02722, EC 4.2.1.20). Catalysed by tryptophan synthase alpha chain: trpA (BCE_1362); tryptophan synthase beta chain: trpB (BCE_1361).

## Further reactions
Chorismate <=> Prephenate (R01715, EC 5.4.99.5). Catalysed by 3-deoxy-7-phosphoheptulonate synthase / chorismate mutase: BCE_2998.
Prephenate => Phenylpyruvate. Prephenate <=> Phenylpyruvate + H2O + CO2 (R01373, EC 4.2.1.51). Catalysed by prephenate dehydratase: pheA (BCE_4525).
Phenylpyruvate <=> L-Phenylalanine. L-Phenylalanine + 2-Oxoglutarate <=> Phenylpyruvate + L-Glutamate (R00694, EC 2.6.1.1, 2.6.1.9). Catalysed by aspartate aminotransferase: aspB (BCE_1674); histidinol-phosphate aminotransferase: hisC (BCE_1645), hisC (BCE_2996).
Prephenate <=> 3-(4-Hydroxyphenyl)pyruvate. Prephenate + NAD+ <=> 3-(4-Hydroxyphenyl)pyruvate + CO2 + NADH + H+ (R01728, EC 1.3.1.12). Catalysed by prephenate dehydrogenase: tyrA (BCE_2995).
3-(4-Hydroxyphenyl)pyruvate <=> L-Tyrosine. L-Tyrosine + 2-Oxoglutarate <=> 3-(4-Hydroxyphenyl)pyruvate + L-Glutamate (R00734, EC 2.6.1.1, 2.6.1.9). Catalysed by aspartate aminotransferase: aspB; histidinol-phosphate aminotransferase: hisC.
L-Arogenate => L-Phenylalanine. L-Arogenate <=> L-Phenylalanine + H2O + CO2 (R00691, EC 4.2.1.51). Catalysed by prephenate dehydratase: pheA.
Indoleglycerol phosphate <=> Indole. Indoleglycerol phosphate <=> Indole + D-Glyceraldehyde 3-phosphate (R02340, EC 4.2.1.20). Catalysed by tryptophan synthase alpha chain: trpA; tryptophan synthase beta chain: trpB.
Indole => L-Tryptophan. L-Serine + Indole <=> L-Tryptophan + H2O (R00674, EC 4.2.1.20). Catalysed by tryptophan synthase alpha chain: trpA; tryptophan synthase beta chain: trpB.
L-Phenylalanine => L-Tyrosine. Tetrahydrobiopterin + L-Phenylalanine + Oxygen <=> Dihydrobiopterin + L-Tyrosine + H2O (R01795, EC 1.14.16.1). Catalysed by phenylalanine-4-hydroxylase: BCE_4439.

## Compounds on the reference map, across all species
Phosphoenolpyruvate; L-Tryptophan; L-Phenylalanine; L-Tyrosine; Anthranilate; 5-Phospho-alpha-D-ribose 1-diphosphate; Phenylpyruvate; 3,4-Dihydroxybenzoate; Chorismate; Prephenate; D-Erythrose 4-phosphate; Quinate; D-Fructose 1,6-bisphosphate; L-Aspartate 4-semialdehyde; Indole; Shikimate; 3-Hydroxybenzoate; L-Arogenate; 3-Dehydroquinate; D-Fructose 1-phosphate; 3-(4-Hydroxyphenyl)pyruvate; 5-O-(1-Carboxyvinyl)-3-phosphoshikimate; 1-(2-Carboxyphenylamino)-1-deoxy-D-ribulose 5-phosphate; 3-Dehydroshikimate; Shikimate 3-phosphate; Indoleglycerol phosphate; N-(5-Phospho-D-ribosyl)anthranilate; 2-Dehydro-3-deoxy-D-arabino-heptonate 7-phosphate; 6-Deoxy-5-ketofructose 1-phosphate; 2-Amino-3,7-dideoxy-D-threo-hept-6-ulosonic acid; L-Homophenylalanine; 2-Oxo-4-phenylbutyric acid; 2-Benzylmalic acid; 3-Benzylmalic acid; (4R,5R)-4,5-Dihydroxycyclohexa-1(6),2-diene-1-carboxylate

Name of this pathway: Phenylalanine, tyrosine and tryptophan biosynthesis - Bacillus cereus ATCC 10987
KEGG pathway bca00400
Class: Metabolism > Amino acid metabolism

## Modules complete in this genome
Shikimate pathway, phosphoenolpyruvate + erythrose-4P => chorismate (M00022)
Tryptophan biosynthesis, chorismate => tryptophan (M00023)

## Related pathways
Glycolysis / Gluconeogenesis; Pentose phosphate pathway; Ubiquinone and other terpenoid-quinone biosynthesis; Tyrosine metabolism; Phenylalanine metabolism; Benzoate degradation; Tryptophan metabolism; Carbon fixation by Calvin cycle; Folate biosynthesis; Biosynthesis of siderophore group nonribosomal peptides
